Cyanoamino acid metabolism - Clavispora lusitaniae ATCC 42720
KEGG pathway clu00460
Organism: Clavispora lusitaniae ATCC 42720 (Eukaryotes > Fungi > Ascomycetes > Pichiomycetes)
The steps and any description are KEGG's general ones. This genome's genes are matched to them by orthology.
Class: Metabolism > Metabolism of other amino acids

## Reactions
  alpha-Aminopropiononitrile => Alanine. alpha-Aminopropiononitrile + 2 H2O <=> Alanine + Ammonia (R03542, EC 3.5.5.1). Catalysed by nitrilase: CLUG_04100.
  gamma-Amino-gamma-cyanobutanoate => Glutamate. gamma-Amino-gamma-cyanobutanoate + 2 H2O <=> Glutamate + Ammonia (R01887, EC 3.5.5.1). Catalysed by nitrilase: CLUG_04100.
  L-Asparagine => L-Aspartate. L-Asparagine + H2O <=> L-Aspartate + Ammonia (R00485, EC 3.5.1.1). Catalysed by L-asparaginase: CLUG_05789.
  3-Cyano-L-alanine => gamma-Glutamyl-beta-cyanoalanine. 3-Cyano-L-alanine + L-Glutamate <=> gamma-Glutamyl-beta-cyanoalanine + H2O (R03970, EC 2.3.2.2). Catalysed by gamma-glutamyltranspeptidase / glutathione hydrolase: CLUG_04481, CLUG_04092.
  3-Aminopropiononitrile => gamma-Glutamyl-beta-aminopropiononitrile. 3-Aminopropiononitrile + L-Glutamate <=> gamma-Glutamyl-beta-aminopropiononitrile + H2O (R03971, EC 2.3.2.2). Catalysed by gamma-glutamyltranspeptidase / glutathione hydrolase: CLUG_04481, CLUG_04092.
  Dhurrin => (S)-4-Hydroxymandelonitrile. Dhurrin + H2O <=> (S)-4-Hydroxymandelonitrile + beta-D-Glucose (R10035, EC 3.2.1.21). Catalysed by beta-glucosidase: CLUG_02120, CLUG_01181, CLUG_00768.
  Glycine <=> L-Serine. 5,10-Methylenetetrahydrofolate + Glycine + H2O <=> Tetrahydrofolate + L-Serine (R00945, EC 2.1.2.1). Catalysed by glycine hydroxymethyltransferase: CLUG_02978, CLUG_02101.
  Prunasin => Mandelonitrile. Prunasin + H2O <=> Mandelonitrile + D-Glucose (R02558, EC 3.2.1.21). Catalysed by beta-glucosidase: CLUG_02120, CLUG_01181, CLUG_00768.
  Amygdalin => Prunasin. Prunasin + D-Glucose <=> Amygdalin + H2O (R02985, EC 3.2.1.21). Catalysed by beta-glucosidase: CLUG_02120, CLUG_01181, CLUG_00768.
  Lotaustralin => (2R)-2-Hydroxy-2-methylbutanenitrile. Lotaustralin + H2O <=> (2R)-2-Hydroxy-2-methylbutanenitrile + beta-D-Glucose (R10039, EC 3.2.1.21). Catalysed by beta-glucosidase: CLUG_02120, CLUG_01181, CLUG_00768.
  Linamarin => Acetone cyanohydrin. Linamarin + H2O <=> Acetone cyanohydrin + beta-D-Glucose (R10040, EC 3.2.1.21). Catalysed by beta-glucosidase: CLUG_02120, CLUG_01181, CLUG_00768.
